One subsystem of Prevotella_sp._TF2-5_[PrespTF25_FD]-draft (thh32/MiMiC2), a genome-scale metabolic model of Prevotella sp.: 7 reactions and 3 genes.

- Glucose-1-phosphate <=> D-glucose-6-phosphate in the cytosol. alpha-D-Glucose 1-phosphate 1,6-phosphomutase (EC 5.4.2.2, 2.7.5.1), encoded by scaffold00006_104575_103238. KEGG R08639; MetaNetX MNXR102548.
- Ribose 1-phosphate <=> ribose-5-phosphate in the cytosol. D-Ribose 1,5-phosphomutase (EC 5.4.2.2, 2.7.5.1), encoded by scaffold00006_104575_103238. MetaNetX MNXR106810.
- D-Glucose <=> beta-D-Glucose in the cytosol. D-glucose 1-epimerase (EC 5.1.3.3), encoded by scaffold00009_79384_78341 or scaffold00009_75553_74492.
- alpha-D-Hexose 1-phosphate <=> alpha-D-Hexose 6-phosphate in the cytosol. alpha-D-Hexose 1-phosphate 1,6-phosphomutase (EC 5.4.2.2, 2.7.5.1), encoded by scaffold00006_104575_103238. KEGG R03319; MetaNetX MNXR108091.
- beta D-Galactose <=> Galactose in the cytosol. aldose-1-epimerase (EC 5.1.3.3), encoded by scaffold00009_79384_78341 or scaffold00009_75553_74492. MetaNetX MNXR99987.
- Glucose-1-phosphate <=> beta-D-Glucose 6-phosphate in the cytosol. alpha-D-glucose 1,6-phosphomutase (EC 5.4.2.2, 2.7.5.1), encoded by scaffold00006_104575_103238.
- Ribose 1-phosphate <=> alpha-D-Ribose 5-phosphate in the cytosol. D-Ribose 1,5-phosphomutase (EC 5.4.2.2, 2.7.5.1), encoded by scaffold00006_104575_103238.

Genes: scaffold00006_104575_103238, scaffold00009_79384_78341, scaffold00009_75553_74492

Subsystem: D-galactose degradation I (Leloir pathway)